One subsystem of AGORA2 Bacillus cereus Rock1 15, a genome-scale metabolic model of Bacillus cereus Rock1 15, version 2.01: 5 reactions and 7 genes.

1. Dimethylallyltranstransferase, EC 2.5.1.1
   Dimethylallyl diphosphate + Isopentenyl diphosphate => Geranyl diphosphate + Diphosphate  (cytosol)
   Genes: unknown genes and BCERE0018_RS19930

2. Geranyltranstransferase, EC 2.5.1.10
   Geranyl diphosphate + Isopentenyl diphosphate => Farnesyl diphosphate + Diphosphate  (cytosol)
   Genes: unknown genes and BCERE0018_RS19930 and unknown gene) or BCERE0018_RS19930

3. Farnesyltranstransferase, EC 2.5.1.29
   Farnesyl diphosphate + Isopentenyl diphosphate => 2-trans,6-trans,10-trans-geranylgeranyl diphosphate(3-) + Diphosphate  (cytosol)
   Genes: (BCERE0018_RS07075 or WP_000776077.1) or BCERE0018_RS07065

4. Farnesyltranstransferase (Trans, Trans, Cis-Geranylgeranyl Diphosphate-Generating), EC 2.5.1.-
   Farnesyl diphosphate + Isopentenyl diphosphate => Diphosphate + trans,trans,cis-Geranylgeranyl diphosphate  (cytosol)
   Genes: BCERE0018_RS18105

5. Squalene epoxidase (nad[c])
   H+ + NADH + O2 + squalene => (S)-2,3-epoxysqualene + H2O + NAD+  (cytosol)
   Genes: WP_001075741.1 or WP_000746520.1

Genes: BCERE0018_RS19930, BCERE0018_RS07075, WP_000776077.1, BCERE0018_RS07065, BCERE0018_RS18105, WP_001075741.1, WP_000746520.1

Subsystem: Cholesterol metabolism